Transport reactions in Homo sapiens (part 13 of 21)
Subsystem of blankName (saracardoso/Metabolic_Models), a genome-scale metabolic model of Homo sapiens. It holds 4034 reactions and 586 genes.

2302. MAR09758
   8,11-eicosadienoic acid [lysosome] -> 8,11-eicosadienoic acid [cytosol] Closed in the default model.

2303. MAR09759
   9-eicosenoic acid [lysosome] -> 9-eicosenoic acid [cytosol] Closed in the default model.

2304. MAR09760
   9-heptadecylenic acid [lysosome] -> 9-heptadecylenic acid [cytosol] Closed in the default model.

2305. MAR09761
   adrenic acid [lysosome] -> adrenic acid [cytosol] Closed in the default model.

2306. MAR09762
   arachidonate [lysosome] -> arachidonate [cytosol] Closed in the default model.

2307. MAR09763
   behenic acid [lysosome] -> behenic acid [cytosol] Closed in the default model.

2308. MAR09764
   cerotic acid [lysosome] -> cerotic acid [cytosol] Closed in the default model.

2309. MAR09765
   cis-cetoleic acid [lysosome] -> cis-cetoleic acid [cytosol] Closed in the default model.

2310. MAR09766
   cis-erucic acid [lysosome] -> cis-erucic acid [cytosol] Closed in the default model.

2311. MAR09767
   cis-gondoic acid [lysosome] -> cis-gondoic acid [cytosol] Closed in the default model.

2312. MAR09768
   cis-vaccenic acid [lysosome] -> cis-vaccenic acid [cytosol] Closed in the default model.

2313. MAR09769
   DHA [lysosome] -> DHA [cytosol] Closed in the default model.

2314. MAR09770
   dihomo-gamma-linolenate [lysosome] -> dihomo-gamma-linolenate [cytosol] Closed in the default model.

2315. MAR09771
   DPA [lysosome] -> DPA [cytosol] Closed in the default model.

2316. MAR09772
   eicosanoate [lysosome] -> eicosanoate [cytosol] Closed in the default model.

2317. MAR09773
   elaidate [lysosome] -> elaidate [cytosol] Closed in the default model.

2318. MAR09774
   EPA [lysosome] -> EPA [cytosol] Closed in the default model.

2319. MAR09775
   gamma-linolenate [lysosome] -> gamma-linolenate [cytosol] Closed in the default model.

2320. MAR09776
   henicosanoic acid [lysosome] -> henicosanoic acid [cytosol] Closed in the default model.

2321. MAR09777
   lauric acid [lysosome] -> lauric acid [cytosol] Closed in the default model.

2322. MAR09778
   lignocerate [lysosome] -> lignocerate [cytosol] Closed in the default model.

2323. MAR09779
   linoleate [lysosome] -> linoleate [cytosol] Closed in the default model.

2324. MAR09780
   linolenate [lysosome] -> linolenate [cytosol] Closed in the default model.

2325. MAR09781
   margaric acid [lysosome] -> margaric acid [cytosol] Closed in the default model.

2326. MAR09782
   mead acid [lysosome] -> mead acid [cytosol] Closed in the default model.

2327. MAR09783
   myristic acid [lysosome] -> myristic acid [cytosol] Closed in the default model.

2328. MAR09784
   nervonic acid [lysosome] -> nervonic acid [cytosol] Closed in the default model.

2329. MAR00339
   ATP [cytosol] + H2O [cytosol] + nervonic acid [cytosol] -> ADP [cytosol] + H+ [cytosol] + nervonic acid [extracellular] + Pi [cytosol]
   Genes: ABCA1 Closed in the default model.

2330. MAR00336
   nervonic acid [extracellular] -> nervonic acid [cytosol]
   Genes: SLC27A6 or FABP3 or SLC27A1 or CD36 or SLC27A3 or FABP2 or FABP1 or FABP7 or FABP5 or SLC27A4 or FABP6 or FABP4 or FABP12 or FABP9

2331. MAR08947, EC 6.2.1.-
   Na+ [extracellular] + nervonic acid [extracellular] -> Na+ [cytosol] + nervonic acid [cytosol]
   Genes: SLC27A6 or SLC27A1 or SLC27A3 or SLC27A4 Closed in the default model.

2332. Transport of 15-Tetracosenoate, Diffusion
   ATP [cytosol] + H2O [cytosol] + nervonic acid [extracellular] -> ADP [cytosol] + H+ [cytosol] + nervonic acid [cytosol] + Pi [cytosol]
   Genes: SLC27A5 or SLC27A6 or SLC27A1 or SLC27A2 or SLC27A3 or SLC27A4
   Evidence: PMID 16868315, 17901542, 16357361, 17495600 Closed in the default model.

2333. MAR09785
   nonadecylic acid [lysosome] -> nonadecylic acid [cytosol] Closed in the default model.

2334. MAR00281
   ATP [cytosol] + H2O [cytosol] + nonadecylic acid [cytosol] -> ADP [cytosol] + H+ [cytosol] + nonadecylic acid [extracellular] + Pi [cytosol]
   Genes: ABCA1 Closed in the default model.

2335. MAR00278
   nonadecylic acid [extracellular] -> nonadecylic acid [cytosol]
   Genes: SLC27A6 or FABP3 or SLC27A1 or CD36 or SLC27A3 or FABP2 or FABP1 or FABP7 or FABP5 or SLC27A4 or FABP6 or FABP4 or FABP12 or FABP9 Closed in the default model.

2336. MAR09786
   oleate [lysosome] -> oleate [cytosol] Closed in the default model.

2337. MAR00265
   ATP [cytosol] + H2O [cytosol] + oleate [cytosol] -> ADP [cytosol] + H+ [cytosol] + oleate [extracellular] + Pi [cytosol]
   Genes: ABCA1
   Evidence: PMID 16858612

2338. MAR00262
   oleate [extracellular] -> oleate [cytosol]
   Genes: SLC27A6 or FABP3 or SLC27A1 or CD36 or SLC27A3 or FABP2 or FABP1 or FABP7 or FABP5 or SLC27A4 or FABP6 or FABP4 or FABP12 or FABP9
   Evidence: PMID 12883891, 12856180, 11023036, 1554704, 18021224, 4553030, 793184, 8725559, 8781017, 12739169 Closed in the default model.

2339. Transport of Octadecenoyl Coeznyme A into the Enterocytes
   2 oleate [cytosol] -> 2 oleate [endoplasmic reticulum]
   Genes: FABP1
   Evidence: PMID 9555061, 18511927, 9054409, 9082452, 19019918 Closed in the default model.

2340. MAR08940, EC 6.2.1.-
   Na+ [extracellular] + oleate [extracellular] -> Na+ [cytosol] + oleate [cytosol]
   Genes: SLC27A6 or SLC27A1 or SLC27A3 or SLC27A4 Closed in the default model.

2341. Uptake of Octadecenoate
   ATP [cytosol] + CoA [cytosol] + oleate [extracellular] -> AMP [cytosol] + oleoyl-CoA [cytosol] + PPi [cytosol]
   Genes: SLC27A4
   Evidence: PMID 10518211, 20086080, 12856180, 26635907 Closed in the default model.

2342. Fatty Acid Intracellular Transport
   oleoyl-CoA [cytosol] <-> oleoyl-CoA [peroxisome]

2343. Postulated Transport Reaction, EC 2.3.1.86
   oleoyl-CoA [cytosol] -> oleoyl-CoA [mitochondria] Closed in the default model.

2344. MAR09787
   omega-3-arachidonic acid [lysosome] -> omega-3-arachidonic acid [cytosol] Closed in the default model.

2345. MAR00359
   ATP [cytosol] + H2O [cytosol] + omega-3-arachidonic acid [cytosol] -> ADP [cytosol] + H+ [cytosol] + omega-3-arachidonic acid [extracellular] + Pi [cytosol]
   Genes: ABCA1 Closed in the default model.

2346. MAR00356
   omega-3-arachidonic acid [extracellular] -> omega-3-arachidonic acid [cytosol]
   Genes: SLC27A6 or FABP3 or SLC27A1 or CD36 or SLC27A3 or FABP2 or FABP1 or FABP7 or FABP5 or SLC27A4 or FABP6 or FABP4 or FABP12 or FABP9

2347. MAR09788
   palmitate [lysosome] -> palmitate [cytosol] Closed in the default model.

2348. MAR09789
   palmitolate [lysosome] -> palmitolate [cytosol] Closed in the default model.

2349. MAR09790
   pentadecylic acid [lysosome] -> pentadecylic acid [cytosol] Closed in the default model.

2350. MAR00215
   ATP [cytosol] + H2O [cytosol] + pentadecylic acid [cytosol] -> ADP [cytosol] + H+ [cytosol] + pentadecylic acid [extracellular] + Pi [cytosol]
   Genes: ABCA1

2351. MAR00212
   pentadecylic acid [extracellular] -> pentadecylic acid [cytosol]
   Genes: SLC27A6 or FABP3 or SLC27A1 or CD36 or SLC27A3 or FABP2 or FABP1 or FABP7 or FABP5 or SLC27A4 or FABP6 or FABP4 or FABP12 or FABP9 Closed in the default model.

2352. MAR09791
   physeteric acid [lysosome] -> physeteric acid [cytosol] Closed in the default model.

2353. MAR00211
   ATP [cytosol] + H2O [cytosol] + physeteric acid [cytosol] -> ADP [cytosol] + H+ [cytosol] + physeteric acid [extracellular] + Pi [cytosol]
   Genes: ABCA1

2354. MAR00208
   physeteric acid [extracellular] -> physeteric acid [cytosol]
   Genes: SLC27A6 or FABP3 or SLC27A1 or CD36 or SLC27A3 or FABP2 or FABP1 or FABP7 or FABP5 or SLC27A4 or FABP6 or FABP4 or FABP12 or FABP9 Closed in the default model.

2355. MAR09792
   stearate [lysosome] -> stearate [cytosol] Closed in the default model.

2356. MAR00253
   ATP [cytosol] + H2O [cytosol] + stearate [cytosol] -> ADP [cytosol] + H+ [cytosol] + Pi [cytosol] + stearate [extracellular]
   Genes: ABCA1
   Evidence: PMID 16858612

2357. MAR00248
   stearate [extracellular] -> stearate [cytosol]
   Genes: SLC27A6 or FABP3 or SLC27A1 or CD36 or SLC27A3 or FABP2 or FABP1 or FABP7 or FABP5 or SLC27A4 or FABP6 or FABP4 or FABP12 or FABP9
   Evidence: PMID 12883891, 12856180, 11023036, 1554704, 18021224, 4553030, 793184, 8725559, 8781017, 12739169 Closed in the default model.

2358. MAR08941, EC 6.2.1.-
   Na+ [extracellular] + stearate [extracellular] -> Na+ [cytosol] + stearate [cytosol]
   Genes: SLC27A6 or SLC27A1 or SLC27A3 or SLC27A4 Closed in the default model.

2359. Uptake of Octadecanoate (N-C18:0)
   ATP [cytosol] + CoA [cytosol] + stearate [extracellular] -> AMP [cytosol] + PPi [cytosol] + stearoyl-CoA [cytosol]
   Evidence: PMID 10518211, 20086080, 12856180, 26635907 Closed in the default model.

2360. Fatty Acid Intracellular Transport, EC 2.4.99.7
   stearoyl-CoA [cytosol] -> stearoyl-CoA [peroxisome] Closed in the default model.

2361. Transport of Stearoyl Coenzyme A from Cytosol to Peroxisomes
   ATP [cytosol] + H2O [cytosol] + stearoyl-CoA [cytosol] -> ADP [cytosol] + H+ [cytosol] + Pi [cytosol] + stearoyl-CoA [peroxisome]
   Genes: ABCD1 Closed in the default model.

2362. MAR09793
   stearidonic acid [lysosome] -> stearidonic acid [cytosol]
   Genes: SLC27A5 Closed in the default model.

2363. MAR00355
   ATP [cytosol] + H2O [cytosol] + stearidonic acid [cytosol] -> ADP [cytosol] + H+ [cytosol] + Pi [cytosol] + stearidonic acid [extracellular]
   Genes: ABCA1 Closed in the default model.

2364. MAR00352
   stearidonic acid [extracellular] -> stearidonic acid [cytosol]
   Genes: SLC27A6 or FABP3 or SLC27A1 or CD36 or SLC27A3 or FABP2 or FABP1 or FABP7 or FABP5 or SLC27A4 or FABP6 or FABP4 or FABP12 or FABP9

2365. MAR09794
   tricosanoic acid [lysosome] -> tricosanoic acid [cytosol] Closed in the default model.

2366. MAR00329
   ATP [cytosol] + H2O [cytosol] + tricosanoic acid [cytosol] -> ADP [cytosol] + H+ [cytosol] + Pi [cytosol] + tricosanoic acid [extracellular]
   Genes: ABCA1

2367. MAR00326
   tricosanoic acid [extracellular] -> tricosanoic acid [cytosol]
   Genes: SLC27A6 or FABP3 or SLC27A1 or CD36 or SLC27A3 or FABP2 or FABP1 or FABP7 or FABP5 or SLC27A4 or FABP6 or FABP4 or FABP12 or FABP9 Closed in the default model.

2368. MAR09795
   tridecylic acid [lysosome] -> tridecylic acid [cytosol] Closed in the default model.

2369. MAR00194
   ATP [cytosol] + H2O [cytosol] + tridecylic acid [cytosol] -> ADP [cytosol] + H+ [cytosol] + Pi [cytosol] + tridecylic acid [extracellular]
   Genes: ABCA1

2370. MAR00191
   tridecylic acid [extracellular] -> tridecylic acid [cytosol]
   Genes: SLC27A6 or FABP3 or SLC27A1 or CD36 or SLC27A3 or FABP2 or FABP1 or FABP7 or FABP5 or SLC27A4 or FABP6 or FABP4 or FABP12 or FABP9 Closed in the default model.

2371. MAR09796
   ximenic acid [lysosome] -> ximenic acid [cytosol] Closed in the default model.

2372. MAR00347
   ATP [cytosol] + H2O [cytosol] + ximenic acid [cytosol] -> ADP [cytosol] + H+ [cytosol] + Pi [cytosol] + ximenic acid [extracellular]
   Genes: ABCA1 Closed in the default model.

2373. MAR00344
   ximenic acid [extracellular] -> ximenic acid [cytosol]
   Genes: SLC27A6 or FABP3 or SLC27A1 or CD36 or SLC27A3 or FABP2 or FABP1 or FABP7 or FABP5 or SLC27A4 or FABP6 or FABP4 or FABP12 or FABP9 Closed in the default model.

2374. MAR00731
   ceramide pool [cytosol] -> ceramide pool [Golgi apparatus]
   Genes: CERT1 Closed in the default model.

2375. MAR00732
   CoA [cytosol] <-> CoA [Golgi apparatus]

2376. MAR00918
   UDP-galactose [cytosol] + UMP [Golgi apparatus] <-> UDP-galactose [Golgi apparatus] + UMP [cytosol]
   Genes: SLC35A3 or SLC35D2 or SLC35B4 or SLC35D2-HSD17B3

2377. MAR07715
   UMP [cytosol] -> UMP [lysosome] Closed in the default model.

2378. MAR07204
   UDP-glucuronate [cytosol] + UMP [Golgi apparatus] <-> UDP-glucuronate [Golgi apparatus] + UMP [cytosol]

2379. MAR07433
   UDP-N-acetyl-D-galactosamine [cytosol] + UMP [Golgi apparatus] <-> UDP-N-acetyl-D-galactosamine [Golgi apparatus] + UMP [cytosol]
   Genes: SLC35A2

2380. MAR07434
   UDP-N-acetylglucosamine [cytosol] + UMP [Golgi apparatus] <-> UDP-N-acetylglucosamine [Golgi apparatus] + UMP [cytosol]
   Genes: SLC35D2 or SLC35D2-HSD17B3

2381. MAR04879
   UDP-glucose [cytosol] + UMP [endoplasmic reticulum] <-> UDP-glucose [endoplasmic reticulum] + UMP [cytosol]
   Evidence: PMID 9759482

2382. MAR04880
   UDP-glucuronate [cytosol] + UMP [endoplasmic reticulum] <-> UDP-glucuronate [endoplasmic reticulum] + UMP [cytosol]
   Genes: SLC35D1
   Evidence: PMID 9759482

2383. MAR08859
   UMP [cytosol] -> UMP [endoplasmic reticulum] Closed in the default model.

2384. MAR04881
   UDP-N-acetylglucosamine [cytosol] + UMP [endoplasmic reticulum] -> UDP-N-acetylglucosamine [endoplasmic reticulum] + UMP [cytosol]
   Genes: SLC35D2 or SLC35D2-HSD17B3
   Evidence: PMID 12759756, 17466261, 9759482

2385. MAR06385
   UDP-galactose [cytosol] + UMP [endoplasmic reticulum] -> UDP-galactose [endoplasmic reticulum] + UMP [cytosol]
   Genes: SLC35A2
   Evidence: PMID 12759756

2386. MAR04892
   H2O [cytosol] <-> H2O [Golgi apparatus]

2387. MAR04955
   disialyl-T antigen [Golgi apparatus] -> disialyl-T antigen [cytosol] Closed in the default model.

2388. MAR07173
   disialyl-T antigen [cytosol] -> disialyl-T antigen [extracellular] Closed in the default model.

2389. MAR07201
   Xyl-L-Ser-[protein] [endoplasmic reticulum] -> Xyl-L-Ser-[protein] [Golgi apparatus]

2390. MAR07431
   [protein]-L-serine [cytosol] -> [protein]-L-serine [Golgi apparatus] Closed in the default model.

2391. MAR07437
   sialyl-Tn antigen [Golgi apparatus] -> sialyl-Tn antigen [cytosol] Closed in the default model.

2392. MAR07184
   sialyl-Tn antigen [cytosol] -> sialyl-Tn antigen [extracellular] Closed in the default model.

2393. MAR07693
   CMP [Golgi apparatus] + CMP-N-acetylneuraminate [cytosol] <-> CMP [cytosol] + CMP-N-acetylneuraminate [Golgi apparatus]
   Genes: SLC35A1

2394. MAR07740
   PAPS [cytosol] <-> PAPS [Golgi apparatus]
   Genes: SLC35B2

2395. MAR07743
   GDP [cytosol] + H+ [cytosol] <-> GDP [Golgi apparatus] + H+ [Golgi apparatus]
   Genes: KPNA6 or XPO7 or XPO6

2396. MAR07793
   H+ [cytosol] -> H+ [Golgi apparatus] Closed in the default model.

2397. MAR08084
   cGMP [cytosol] -> cGMP [Golgi apparatus] Closed in the default model.

2398. MAR08086
   cAMP [cytosol] -> cAMP [Golgi apparatus] Closed in the default model.

2399. MAR08146
   glucosylceramide pool [cytosol] -> glucosylceramide pool [Golgi apparatus]
   Genes: CERT1 Closed in the default model.

2400. MAR08153
   gal-glcnac-gal-globoside [cytosol] -> gal-glcnac-gal-globoside [Golgi apparatus] Closed in the default model.

2401. MAR08157
   sialyl(1,3)-sialyl(2,6)-galactosylgloboside [cytosol] -> sialyl(1,3)-sialyl(2,6)-galactosylgloboside [Golgi apparatus] Closed in the default model.

2402. MAR08160
   sialyl(2,3)-sialyl(2,6)-galactosylgloboside [cytosol] -> sialyl(2,3)-sialyl(2,6)-galactosylgloboside [Golgi apparatus] Closed in the default model.

2403. MAR08163
   disialylgalactosylgloboside [cytosol] -> disialylgalactosylgloboside [Golgi apparatus] Closed in the default model.

2404. MAR08195
   beta-GalNAc-globoside [cytosol] -> beta-GalNAc-globoside [Golgi apparatus] Closed in the default model.

2405. MAR08199
   alpha-GalNAc-globoside [cytosol] <-> alpha-GalNAc-globoside [Golgi apparatus]

2406. MAR08205
   D-galactosyl-N-acylsphingosine [cytosol] -> D-galactosyl-N-acylsphingosine [Golgi apparatus] Closed in the default model.

2407. MAR08207
   sulfatide galactocerebroside [cytosol] -> sulfatide galactocerebroside [Golgi apparatus] Closed in the default model.

2408. MAR08213
   digalactosylceramidesulfate [cytosol] -> digalactosylceramidesulfate [Golgi apparatus] Closed in the default model.

2409. MAR08215
   digalactosylceramide [cytosol] -> digalactosylceramide [Golgi apparatus] Closed in the default model.

2410. MAR08222
   fucosyl-galactosylgloboside [cytosol] -> fucosyl-galactosylgloboside [Golgi apparatus] Closed in the default model.

2411. MAR08230
   9-O-acetylated-GD3 [cytosol] <-> 9-O-acetylated-GD3 [Golgi apparatus]

2412. MAR08232
   9-O-acetylated-GT3 [cytosol] <-> 9-O-acetylated-GT3 [Golgi apparatus]

2413. MAR08241
   SM pool [cytosol] -> SM pool [Golgi apparatus] Closed in the default model.

2414. Vesicle Transport of Sphingomyelin from Golgi to Extracellular
   SM pool [Golgi apparatus] -> SM pool [extracellular] Closed in the default model.

2415. Endocytosis of Sphingomyelin
   ATP [lysosome] + H2O [lysosome] + SM pool [extracellular] -> ADP [lysosome] + H+ [lysosome] + Pi [lysosome] + SM pool [lysosome] Closed in the default model.

2416. MAR08252
   galgalgalthcrm heparan sulfate [cytosol] -> galgalgalthcrm heparan sulfate [Golgi apparatus] Closed in the default model.

2417. MAR08265
   fucacgalfucgalacglcgalgluside heparan sulfate [cytosol] -> fucacgalfucgalacglcgalgluside heparan sulfate [Golgi apparatus] Closed in the default model.

2418. MAR08269
   fucgalfucgalacglcgalgluside heparan sulfate [cytosol] -> fucgalfucgalacglcgalgluside heparan sulfate [Golgi apparatus] Closed in the default model.

2419. MAR08272
   glycolipid [cytosol] -> glycolipid [Golgi apparatus] Closed in the default model.

2420. MAR08282
   galfuc12gal14acglcgalgluside heparan sulfate [cytosol] -> galfuc12gal14acglcgalgluside heparan sulfate [Golgi apparatus] Closed in the default model.

2421. MAR08289
   type III A glycolipid [cytosol] -> type III A glycolipid [Golgi apparatus] Closed in the default model.

2422. MAR08296
   type IIIAb [cytosol] -> type IIIAb [Golgi apparatus] Closed in the default model.

2423. MAR08299
   galfucgalacglcgal14acglcgalgluside heparan sulfate [cytosol] -> galfucgalacglcgal14acglcgalgluside heparan sulfate [Golgi apparatus] Closed in the default model.

2424. Blood Group Intracellular Transport, EC 3.2.1.23
   galfucgalacglcgal14acglcgalgluside heparan sulfate [Golgi apparatus] -> G00083 [cytosol] Closed in the default model.

2425. MAR09646
   G00083 [cytosol] -> G00083 [extracellular] Closed in the default model.

2426. MAR08303
   galgalfucfucgalacglcgalacglcgal14acglcgalgluside heparan sulfate [cytosol] -> galgalfucfucgalacglcgalacglcgal14acglcgalgluside heparan sulfate [Golgi apparatus] Closed in the default model.

2427. MAR08310
   fucfucfucgalacglc13galacglcgal14acglcgalgluside heparan sulfate [cytosol] <-> fucfucfucgalacglc13galacglcgal14acglcgalgluside heparan sulfate [Golgi apparatus]

2428. MAR08312
   fucfuc132galacglcgal14acglcgalgluside heparan sulfate [cytosol] -> fucfuc132galacglcgal14acglcgalgluside heparan sulfate [Golgi apparatus] Closed in the default model.

2429. MAR08314
   fucfucfucgalacglcgal14acglcgalgluside heparan sulfate [cytosol] -> fucfucfucgalacglcgal14acglcgalgluside heparan sulfate [Golgi apparatus] Closed in the default model.

2430. MAR08320
   IV3Neu5Ac,III4Fuc-Lc4Cer [cytosol] -> IV3Neu5Ac,III4Fuc-Lc4Cer [Golgi apparatus] Closed in the default model.

2431. MAR08323
   lacto-N-fucopentaosyl-III-ceramide [cytosol] -> lacto-N-fucopentaosyl-III-ceramide [Golgi apparatus] Closed in the default model.

2432. MAR08328
   3,8-LD1 [cytosol] -> 3,8-LD1 [Golgi apparatus] Closed in the default model.

2433. MAR08335
   III3Fuc-nLc6Cer [cytosol] -> III3Fuc-nLc6Cer [Golgi apparatus] Closed in the default model.

2434. MAR08338
   VI3NeuAc-nLc6Cer [cytosol] -> VI3NeuAc-nLc6Cer [Golgi apparatus] Closed in the default model.

2435. MAR08793
   PAP [Golgi apparatus] -> PAP [cytosol]

2436. MAR08834
   Pi [Golgi apparatus] -> Pi [cytosol]

2437. MAR08874
   IV3NeuAc,III3Fuc-nLc4Cer [cytosol] -> IV3NeuAc,III3Fuc-nLc4Cer [Golgi apparatus] Closed in the default model.

2438. MAR08880
   GD1beta [cytosol] -> GD1beta [Golgi apparatus] Closed in the default model.

2439. MAR08882
   GD1c [cytosol] <-> GD1c [Golgi apparatus]

2440. MAR08895
   GP1calpha [cytosol] <-> GP1calpha [Golgi apparatus]

2441. MAR08897
   GP1c [cytosol] -> GP1c [Golgi apparatus] Closed in the default model.

2442. MAR08900
   GQ1balpha [cytosol] <-> GQ1balpha [Golgi apparatus]

2443. MAR08902
   GQ1b [cytosol] -> GQ1b [Golgi apparatus] Closed in the default model.

2444. MAR08904
   GT1a [cytosol] -> GT1a [Golgi apparatus] Closed in the default model.

2445. MAR08920
   mannose [Golgi apparatus] -> mannose [cytosol]

2446. MAR09665
   AMP [Golgi apparatus] -> AMP [cytosol] Closed in the default model.

2447. MAR09666
   phosphatidate-LD-PC pool [Golgi apparatus] -> phosphatidate-LD-PC pool [cytosol] Closed in the default model.

2448. phosphatidate-LD-PC pool transport(Cytosol to Mitochondria)
   phosphatidate-LD-PC pool [cytosol] -> phosphatidate-LD-PC pool [mitochondria] Closed in the default model.

2449. MAR09667
   n5m2masn [Golgi apparatus] <-> n5m2masn [cytosol]

2450. MAR09648
   n5m2masn [cytosol] <-> n5m2masn [extracellular]

2451. MAR09668
   glcnac-alpha-1,4-core 2 [Golgi apparatus] -> glcnac-alpha-1,4-core 2 [cytosol] Closed in the default model.

2452. MAR09655
   glcnac-alpha-1,4-core 2 [cytosol] -> glcnac-alpha-1,4-core 2 [extracellular] Closed in the default model.

2453. MAR09669
   core 5 [Golgi apparatus] -> core 5 [cytosol] Closed in the default model.

2454. MAR09660
   core 5 [cytosol] -> core 5 [extracellular] Closed in the default model.

2455. MAR09670
   core 7 [Golgi apparatus] -> core 7 [cytosol] Closed in the default model.

2456. MAR09661
   core 7 [cytosol] -> core 7 [extracellular] Closed in the default model.

2457. MAR09671
   core 8 [Golgi apparatus] -> core 8 [cytosol] Closed in the default model.

2458. MAR09662
   core 8 [cytosol] -> core 8 [extracellular] Closed in the default model.

2459. MAR07182
   G00032 [Golgi apparatus] -> G00032 [extracellular]

2460. MAR07330
   G00022 [Golgi apparatus] -> G00022 [extracellular]

2461. MAR07307
   (alpha-D-mannosyl)8-beta-D-mannosyl-diacetylchitobiosyl-L-asparagine (protein) [endoplasmic reticulum] -> (alpha-D-mannosyl)8-beta-D-mannosyl-diacetylchitobiosyl-L-asparagine (protein) [Golgi apparatus] Closed in the default model.

2462. MAR01809
   5beta-cholestan-3alpha,7alpha,12alpha-triol [cytosol] <-> 5beta-cholestan-3alpha,7alpha,12alpha-triol [endoplasmic reticulum]

2463. MAR00730
   ceramide pool [cytosol] <-> ceramide pool [endoplasmic reticulum]
   Genes: VAPA or CERT1 or VAPB or CSNK1G2 or PPM1L or PRKD1
   Evidence: PMID 10856719

2464. MAR00768
   glucosylceramide pool [cytosol] -> glucosylceramide pool [endoplasmic reticulum]
   Genes: CERT1
   Evidence: PMID 10856719 Closed in the default model.

2465. MAR00771
   SM pool [cytosol] -> SM pool [endoplasmic reticulum] Closed in the default model.

2466. MAR00966
   5(S)-HETE [cytosol] -> 5(S)-HETE [endoplasmic reticulum] Closed in the default model.

2467. MAR01143
   5-oxo-6-trans-LTB4 [cytosol] <-> 5-oxo-6-trans-LTB4 [endoplasmic reticulum]

2468. MAR01189
   5-oxo-(6E)-12-epi-LTB4 [cytosol] <-> 5-oxo-(6E)-12-epi-LTB4 [endoplasmic reticulum]

2469. MAR01240
   10,11-dihydro-20-trihydroxy-LTB4 [endoplasmic reticulum] -> 10,11-dihydro-20-trihydroxy-LTB4 [cytosol] Closed in the default model.

2470. MAR01252
   20-CoA-20-oxo-LTB4 [cytosol] -> 20-CoA-20-oxo-LTB4 [endoplasmic reticulum] Closed in the default model.

2471. MAR01269
   10,11-dihydro-LTB4-CoA [cytosol] -> 10,11-dihydro-LTB4-CoA [endoplasmic reticulum] Closed in the default model.

2472. MAR01392, EC 1.14.99.1
   2 H+ [cytosol] + prostaglandin G1 [cytosol] -> H2O [endoplasmic reticulum] + prostaglandin H1 [cytosol]
   Genes: PTGS2 or PTGS1 Closed in the default model.

2473. MAR01937
   pregnenolone [cytosol] -> pregnenolone [endoplasmic reticulum] Closed in the default model.

2474. MAR01998
   cortisol [cytosol] <-> cortisol [endoplasmic reticulum]

2475. MAR02039
   estrone [cytosol] <-> estrone [endoplasmic reticulum]

2476. MAR02066
   estrone-2,3-quinone [cytosol] <-> estrone-2,3-quinone [endoplasmic reticulum]

2477. MAR02081
   estrone-3,4-quinone [cytosol] <-> estrone-3,4-quinone [endoplasmic reticulum]

2478. MAR02092
   17beta-estradiol-3,4-quinone [cytosol] <-> 17beta-estradiol-3,4-quinone [endoplasmic reticulum]

2479. MAR02103
   17beta-estradiol-2,3-quinone [cytosol] <-> 17beta-estradiol-2,3-quinone [endoplasmic reticulum]

2480. MAR02554
   leukotriene B5 [cytosol] <-> leukotriene B5 [endoplasmic reticulum]

2481. MAR03953
   6-phospho-D-gluconate [cytosol] <-> 6-phospho-D-gluconate [endoplasmic reticulum]

2482. MAR04846
   AMP [cytosol] + ATP [endoplasmic reticulum] <-> AMP [endoplasmic reticulum] + ATP [cytosol]
   Evidence: PMID 14598172, 18406340, 9759482

2483. MAR04856
   glucose-6-phosphate [cytosol] <-> glucose-6-phosphate [endoplasmic reticulum]
   Genes: GPI or SLC37A4
   Evidence: PMID 11879177, 12062448

2484. MAR04876
   ribose-5-phosphate [cytosol] <-> ribose-5-phosphate [endoplasmic reticulum]

2485. MAR04877
   ribulose-5-phosphate [cytosol] <-> ribulose-5-phosphate [endoplasmic reticulum]
   Evidence: PMID 16756494

2486. MAR04878
   UDP-glucose [cytosol] -> UDP-glucose [endoplasmic reticulum]
   Evidence: PMID 7050120 Closed in the default model.

2487. MAR04883
   H2O [cytosol] -> H2O [endoplasmic reticulum]
   Evidence: PMID 3888072, 4684694 Closed in the default model.

2488. MAR04894
   O2 [cytosol] <-> O2 [endoplasmic reticulum]

2489. MAR04906
   ADP [endoplasmic reticulum] + ATP [cytosol] -> ADP [cytosol] + ATP [endoplasmic reticulum]
   Genes: NME1-NME2 or NME3 or NME4 or NME5 or NME7 or AK9 or NME6 or NME1 or NME2
   Evidence: PMID 1459, 18406340, 8132483, 14598172

2490. MAR04913
   CoA [cytosol] -> CoA [endoplasmic reticulum]
   Evidence: PMID 14598172 Closed in the default model.

2491. MAR04917
   CO2 [cytosol] <-> CO2 [endoplasmic reticulum]
   Evidence: PMID 3888072, 911815

2492. MAR04941
   CMP [cytosol] <-> CMP [endoplasmic reticulum]
   Evidence: PMID 7325681

2493. MAR05012
   N-acetyl-D-mannosamine [endoplasmic reticulum] -> N-acetyl-D-mannosamine [extracellular] Closed in the default model.

2494. MAR05205
   apoA1 [cytosol] -> apoA1 [endoplasmic reticulum]
   Evidence: PMID 12006608 Closed in the default model.

2495. MAR05245
   VLDL [endoplasmic reticulum] -> VLDL [extracellular] Closed in the default model.

2496. MAR00006, EC 3.1.1.34, 3.1.1.23
   VLDL -> 10385 TAG-VLDL pool + VLDL remnant  (extracellular)
   Genes: MGLL or ABHD12 or SDC1 or HSPG2 or ABHD6 or LPL or GPIHBP1 Closed in the default model.

2497. MAR00007, EC 3.1.1.34
   H2O + TAG-VLDL pool -> 1,2-diacylglycerol-VLDL pool + fatty acid-VLDL pool  (extracellular)
   Genes: LPL Closed in the default model.

2498. MAR00008, EC 3.1.1.34
   1,2-diacylglycerol-VLDL pool + H2O -> 1-acylglycerol-VLDL pool + fatty acid-VLDL pool  (extracellular)
   Genes: LPL Closed in the default model.

2499. MAR00009
   1-acylglycerol-VLDL pool [extracellular] -> 1-acylglycerol-VLDL pool [cytosol] Closed in the default model.

2500. Triacylglycerol Transport, EC 3.1.6.2
   TAG-VLDL pool [extracellular] -> TAG-VLDL pool [cytosol] Closed in the default model.

2501. Export of Triglyceride
   TAG-VLDL pool [cytosol] -> TAG-VLDL pool [extracellular] Closed in the default model.

2502. TAG-VLDL pool transport (Cytosol to Endoplasmic reticulum)
   TAG-VLDL pool [cytosol] -> TAG-VLDL pool [endoplasmic reticulum] Closed in the default model.

2503. MAR05241
   VLDL remnant [extracellular] -> VLDL remnant [lysosome]
   Genes: LDLR

2504. MAR05342
   H+ [cytosol] + Pi [cytosol] -> H+ [endoplasmic reticulum] + Pi [endoplasmic reticulum]
   Genes: SLC17A7 or SLC17A3
   Evidence: PMID 8691743 Closed in the default model.

2505. MAR05347
   PPi [cytosol] -> PPi [endoplasmic reticulum]
   Evidence: PMID 3031070, 6253473 Closed in the default model.

2506. MAR05354
   CDP-choline [cytosol] -> CDP-choline [endoplasmic reticulum] Closed in the default model.

2507. MAR06386
   glucose-6-phosphate [cytosol] + Pi [endoplasmic reticulum] -> glucose-6-phosphate [endoplasmic reticulum] + Pi [cytosol]
   Genes: SLC37A4
   Evidence: PMID 12811562

2508. MAR06387
   Na+ [cytosol] + Pi [cytosol] -> Na+ [endoplasmic reticulum] + Pi [endoplasmic reticulum]
   Evidence: PMID 17466261 Closed in the default model.

2509. MAR06388
   Pi [endoplasmic reticulum] + PPi [cytosol] -> Pi [cytosol] + PPi [endoplasmic reticulum]
   Evidence: PMID 8691743 Closed in the default model.

2510. MAR06425
   alpha-tocotrienol [cytosol] -> alpha-tocotrienol [endoplasmic reticulum] Closed in the default model.

2511. MAR06430
   13-carboxy-alpha-tocotrienol [endoplasmic reticulum] -> 13-carboxy-alpha-tocotrienol [cytosol] Closed in the default model.

2512. MAR06431
   13-carboxy-alpha-tocotrienol [cytosol] -> 13-carboxy-alpha-tocotrienol [mitochondria]

2513. MAR06445
   13-carboxy-gamma-tocotrienol [endoplasmic reticulum] -> 13-carboxy-gamma-tocotrienol [cytosol] Closed in the default model.

2514. MAR06446
   13-carboxy-gamma-tocotrienol [cytosol] -> 13-carboxy-gamma-tocotrienol [mitochondria] Closed in the default model.

2515. MAR06463
   gamma-tocopherol [cytosol] -> gamma-tocopherol [endoplasmic reticulum] Closed in the default model.

2516. MAR06468
   13-carboxy-gamma-tocopherol [cytosol] -> 13-carboxy-gamma-tocopherol [endoplasmic reticulum] Closed in the default model.

2517. MAR06475
   alpha-tocopherol [cytosol] -> alpha-tocopherol [endoplasmic reticulum] Closed in the default model.

2518. MAR06480
   13-carboxy-alpha-tocopherol [endoplasmic reticulum] -> 13-carboxy-alpha-tocopherol [cytosol] Closed in the default model.

2519. MAR06481
   13-carboxy-alpha-tocopherol [cytosol] -> 13-carboxy-alpha-tocopherol [mitochondria]

2520. MAR07257
   dolichyl-phosphate [endoplasmic reticulum] -> dolichyl-phosphate [cytosol]

2521. MAR07262
   dolichol [cytosol] -> dolichol [endoplasmic reticulum] Closed in the default model.

2522. MAR07272
   dolichyl-phosphate-D-mannose [cytosol] -> dolichyl-phosphate-D-mannose [endoplasmic reticulum]

2523. MAR07273
   G00006 [cytosol] -> G00006 [endoplasmic reticulum]

2524. MAR07766
   SAM [cytosol] -> SAM [endoplasmic reticulum] Closed in the default model.

2525. MAR07768
   SAH [cytosol] -> SAH [endoplasmic reticulum] Closed in the default model.

2526. MAR07772
   NAD+ [endoplasmic reticulum] -> NAD+ [cytosol] Closed in the default model.

2527. MAR07776
   NADH [cytosol] -> NADH [endoplasmic reticulum] Closed in the default model.

2528. MAR07778
   NADP+ [endoplasmic reticulum] -> NADP+ [cytosol]

2529. MAR07780
   NADPH [cytosol] -> NADPH [endoplasmic reticulum]

2530. MAR07789
   FADH2 [cytosol] -> FADH2 [endoplasmic reticulum]

2531. MAR07791
   FAD [endoplasmic reticulum] -> FAD [cytosol]

2532. MAR07929
   11-deoxycortisol [cytosol] -> 11-deoxycortisol [endoplasmic reticulum] Closed in the default model.

2533. MAR07933
   11-deoxycorticosterone [cytosol] -> 11-deoxycorticosterone [endoplasmic reticulum] Closed in the default model.

2534. MAR07947
   pregnenolone sulfate [cytosol] -> pregnenolone sulfate [endoplasmic reticulum] Closed in the default model.

2535. MAR07953
   dehydroepiandrosterone [cytosol] -> dehydroepiandrosterone [endoplasmic reticulum] Closed in the default model.

2536. MAR07956
   testosterone [cytosol] -> testosterone [endoplasmic reticulum] Closed in the default model.

2537. MAR07960
   6beta-hydroxytestosterone [cytosol] -> 6beta-hydroxytestosterone [endoplasmic reticulum] Closed in the default model.

2538. MAR07963
   estrone-glucuronide [cytosol] -> estrone-glucuronide [endoplasmic reticulum] Closed in the default model.

2539. MAR07966
   androsterone-glucuronide [cytosol] <-> androsterone-glucuronide [endoplasmic reticulum]

2540. MAR07969
   estradiol-17beta [cytosol] <-> estradiol-17beta [endoplasmic reticulum]

2541. MAR07981
   etiocholan-3alpha-ol-17-one 3-glucuronide [cytosol] <-> etiocholan-3alpha-ol-17-one 3-glucuronide [endoplasmic reticulum]

2542. MAR07983
   estriol [cytosol] <-> estriol [endoplasmic reticulum]

2543. MAR07985
   16-glucuronide-estriol [cytosol] <-> 16-glucuronide-estriol [endoplasmic reticulum]

2544. MAR07988
   5-alpha-dihydrotestosterone [cytosol] <-> 5-alpha-dihydrotestosterone [endoplasmic reticulum]

2545. MAR07989
   5alpha-dihydrotestosterone-glucuronide [cytosol] <-> 5alpha-dihydrotestosterone-glucuronide [endoplasmic reticulum]

2546. MAR08030
   N6,N6,N6-trimethyl-L-lysine [endoplasmic reticulum] -> N6,N6,N6-trimethyl-L-lysine [cytosol]

2547. Transport of N6, N6, N6-Trimethyl-L-Lysine, Diffusion
   N6,N6,N6-trimethyl-L-lysine [cytosol] <-> N6,N6,N6-trimethyl-L-lysine [extracellular]

2548. MAR08058
   ebastine [cytosol] -> ebastine [endoplasmic reticulum] Closed in the default model.

2549. MAR08060
   hydroxylated-ebastine [cytosol] -> hydroxylated-ebastine [endoplasmic reticulum] Closed in the default model.

2550. MAR08234
   sphingosine-1-phosphate [cytosol] -> sphingosine-1-phosphate [endoplasmic reticulum] Closed in the default model.

2551. MAR08236
   sphingosine [cytosol] -> sphingosine [endoplasmic reticulum] Closed in the default model.

2552. MAR08239
   sphinganine-1-phosphate [cytosol] -> sphinganine-1-phosphate [endoplasmic reticulum] Closed in the default model.

2553. MAR08347
   L-gulono-1,4-lactone [cytosol] -> L-gulono-1,4-lactone [endoplasmic reticulum] Closed in the default model.

2554. MAR08350
   D-glucurono-6,3-lactone [cytosol] -> D-glucurono-6,3-lactone [endoplasmic reticulum] Closed in the default model.

2555. MAR08351
   L-gulonate [endoplasmic reticulum] -> L-gulonate [cytosol]

2556. MAR08358
   acetaldehyde [cytosol] <-> acetaldehyde [endoplasmic reticulum]

2557. MAR08382
   glucosaminyl-acylphosphatidylinositol [cytosol] -> glucosaminyl-acylphosphatidylinositol [endoplasmic reticulum]

2558. MAR08594
   androsterone [cytosol] <-> androsterone [endoplasmic reticulum]

2559. MAR08715
   retinoyl-glucuronide [endoplasmic reticulum] -> retinoyl-glucuronide [cytosol]

2560. MAR08714
   retinoyl-glucuronide [cytosol] -> retinoyl-glucuronide [extracellular]

2561. MAR08716
   13-cis-retinoate [cytosol] -> 13-cis-retinoate [endoplasmic reticulum] Closed in the default model.

2562. MAR08719
   13-cis-retinoyl-glucuronide [endoplasmic reticulum] -> 13-cis-retinoyl-glucuronide [cytosol] Closed in the default model.

2563. MAR08718
   13-cis-retinoyl-glucuronide [cytosol] -> 13-cis-retinoyl-glucuronide [extracellular]

2564. MAR08851
   testosterone glucuronide [cytosol] <-> testosterone glucuronide [endoplasmic reticulum]

2565. MAR08855
   thromboxane A2 [cytosol] -> thromboxane A2 [endoplasmic reticulum] Closed in the default model.

2566. MAR08906
   4-hydroxy-17beta-estradiol [cytosol] <-> 4-hydroxy-17beta-estradiol [endoplasmic reticulum]

2567. MAR08919
   mannose [endoplasmic reticulum] -> mannose [cytosol]

2568. MAR09625
   1,2-diacylglycerol-LD-PE pool [endoplasmic reticulum] -> 1,2-diacylglycerol-LD-PE pool [cytosol]

2569. MAR09626
   sulfate [endoplasmic reticulum] -> sulfate [cytosol] Closed in the default model.

2570. MAR09627
   LacCer pool [endoplasmic reticulum] <-> LacCer pool [cytosol]

2571. MAR09640
   LacCer pool [cytosol] <-> LacCer pool [extracellular]

2572. MAR08202
   LacCer pool [cytosol] <-> LacCer pool [lysosome]

2573. MAR08145
   LacCer pool [cytosol] <-> LacCer pool [Golgi apparatus]

2574. MAR09628
   GSSG [endoplasmic reticulum] <-> GSSG [cytosol]

2575. Oxidized Glutathione Irreversible Active Transport (Rbc)
   ATP [cytosol] + GSSG [cytosol] + H2O [cytosol] -> ADP [cytosol] + GSSG [extracellular] + H+ [cytosol] + Pi [cytosol]
   Evidence: PMID 21749716 Closed in the default model.

2576. MAR09629
   gpi_sig [endoplasmic reticulum] <-> gpi_sig [cytosol]

2577. MAR09635
   gpi_sig [cytosol] <-> gpi_sig [extracellular]

2578. MAR09630
   m3gacpail_prot heparan sulfate [endoplasmic reticulum] <-> m3gacpail_prot heparan sulfate [cytosol]

2579. MAR09658
   m3gacpail_prot heparan sulfate [cytosol] <-> m3gacpail_prot heparan sulfate [extracellular]

2580. MAR09631
   mem2emgacpail_prot heparan sulfate [endoplasmic reticulum] <-> mem2emgacpail_prot heparan sulfate [cytosol]

2581. MAR09663
   mem2emgacpail_prot heparan sulfate [cytosol] <-> mem2emgacpail_prot heparan sulfate [extracellular]

2582. MAR09632
   dem2emgacpail_prot heparan sulfate [endoplasmic reticulum] <-> dem2emgacpail_prot heparan sulfate [cytosol]

2583. MAR09654
   dem2emgacpail_prot heparan sulfate [cytosol] <-> dem2emgacpail_prot heparan sulfate [extracellular]

2584. MAR09633
   dgpi_prot heparan sulfate [endoplasmic reticulum] <-> dgpi_prot heparan sulfate [cytosol]

2585. MAR09653
   dgpi_prot heparan sulfate [cytosol] <-> dgpi_prot heparan sulfate [extracellular]

2586. MAR09634
   ethanolamine-phosphate [endoplasmic reticulum] -> ethanolamine-phosphate [cytosol] Closed in the default model.

2587. Transport of Ethanolamine Phosphate
   ethanolamine-phosphate [extracellular] <-> ethanolamine-phosphate [cytosol]

2588. MAR09716
   deoxycholoyl-CoA [endoplasmic reticulum] -> deoxycholoyl-CoA [cytosol] Closed in the default model.

2589. MAR09724
   phosphatidate-LD-PC pool [endoplasmic reticulum] -> phosphatidate-LD-PC pool [cytosol] Closed in the default model.

2590. MAR09732
   glycophosphatidylinositol-(GPI)-anchored-protein-precursor [endoplasmic reticulum] <-> glycophosphatidylinositol-(GPI)-anchored-protein-precursor [cytosol]

2591. MAR09731
   glycophosphatidylinositol-(GPI)-anchored-protein-precursor [cytosol] <-> glycophosphatidylinositol-(GPI)-anchored-protein-precursor [extracellular]

2592. 10-Formyltetrahydrofolate Mitochondrial Transport via Diffusion
   10-formyl-THF [cytosol] -> 10-formyl-THF [mitochondria]
   Evidence: PMID 11375437 Closed in the default model.